Taurine and hypotaurine metabolism in Desulfovibrio sp. An276 (metagenomic species pangenome msp_1639)
Subsystem of Gut microbiome atlas model msp_1639, a genome-scale metabolic model of Desulfovibrio sp. An276 (metagenomic species pangenome msp_1639). It holds 4 reactions.
The model file names no subsystems; reactions are grouped by the subsystem or pathway that their identifiers have in BiGG, VMH, KEGG or MetaCyc, so a group may be only a fragment of its pathway.

1. Acetyl-CoA:orthophosphate acetyltransferase, EC 2.3.1.8
   Phosphate + Acetyl-CoA + H+ <-> CoA + Acetylphosphate  (cytosol)

2. ATP:acetate phosphotransferase, EC 2.7.2.1, 2.7.2.15
   ADP + Acetylphosphate -> ATP + Acetate + H+  (cytosol)

3. taurine:pyruvate aminotransferase, EC 2.6.1.77
   Pyruvate + Taurine <-> L-Alanine + Sulfoacetaldehyde  (cytosol)

4. (5-Glutamyl)-peptide:amino-acid 5-glutamyltransferase, EC 2.3.2.2
   H+ + Taurine + (5-L-Glutamyl)-peptide <-> 5-Glutamyl-taurine + Peptide  (cytosol)